Exchange and demand reactions in an organism or community that the file does not name
Subsystem of iEC55989_1330 (pascalaldo/bigg_models_data), a genome-scale metabolic model of an organism or community that the file does not name. It holds 219 reactions.

Boundary reactions, cytosol, leaves the system: p-Cresol; Aminoacetaldehyde; (2R,4S)-2-methyl-2,3,3,4-tetrahydroxytetrahydrofuran; Oxamate.

Boundary reactions, extracellular space, leaves the system: (R)-Propane-1,2-diol; (S)-Propane-1,2-diol; 1,4-alpha-D-glucan; 2',3'-Cyclic AMP; 2',3'-Cyclic CMP; 2',3'-Cyclic GMP; 2',3'-Cyclic UMP; 2,3-diaminopropionate; meso-2,6-Diaminoheptanedioate; 3,4-Dihydroxyphenylacetaldehyde; 3'-AMP; 3'-cmp; 3'-GMP; 3-hydroxycinnamic acid; 3-Hydroxypropanoate; 3-(3-hydroxy-phenyl)propionate; 3'-UMP; 5-Dehydro-D-gluconate; 5-Methylthio-D-ribose; L-alanine-D-glutamate; L-alanine-D-glutamate-meso-2,6-diaminoheptanedioate; L-alanine-D-glutamate-meso-2,6-diaminoheptanedioate-D-alanine; L-alanine-L-glutamate; N-Acetyl-D-galactosamine 1-phosphate; N-Acetyl-D-glucosamine 1-phosphate; N-Acetylmuramate; 4-Amino-4-deoxy-L-arabinose modified core oligosaccharide lipid A; O-Acetyl-L-serine; silver; Agmatine; beta-Alanine; D-Alanine; L-Alanine; D-Allose; N-Acetyl-D-glucosamine(anhydrous)N-Acetylmuramic acid; L-Arabinose; aerobactin minus Fe3; Aerobactin; L-Arginine; L-Ascorbate; L-Asparagine; L-Aspartate; Chloramphenicol; core oligosaccharide lipid A; core oligosaccharide lipid A diphosphate; coprogen; coprogen unloaded (no Fe(III)); D-Carnitine; Cu+; Hydrogen cyanide; D-Cysteine; L-Cysteine; Deoxyadenosine; dAMP; Decanoate (n-C10:0); dCMP; dGMP; Dihydroxyacetone; dIMP; doxorubicin; dUMP; (enterobacterial common antigen)x4 core oligosaccharide lipid A; phosphoethanolamine KDO(2)-lipid (A); Enterochelin; D-Fructose 6-phosphate; Fe(III)dicitrate; ferric 2,3-dihydroxybenzoylserine; Fe(III)hydroxamate; Fe(III)hydoxamate, unloaded; Ferrichrome minus Fe(III); Fe-enterobactin; ferroxamine; ferroxamine minus Fe(3); fructoselysine; L-Fucose; fusidic acid; D-Glucose 1-phosphate; sn-Glycero-3-phosphocholine; sn-Glycero-3-phosphoethanolamine; Glycerophosphoglycerol; sn-Glycero-3-phospho-1-inositol; Glycerophosphoserine; beta D-Galactose; alpha-D-Galactose 1-phosphate; D-Galactarate; D-Galactonate; L-Galactonate; D-Glucosamine 6-phosphate; GDP; D-Glucuronate 1-phosphate; L-Glutamine; L-Glutamate; D-Glyceraldehyde; (R)-Glycerate; Glycerol 2-phosphate; GMP; hepta-acylated core oligosaccharide lipid A (E. coli); hepta-acylated KDO(2)-lipid (A); Hexadecenoate (n-C16:1); L-Histidine; L-Homoserine; Hexanoate (n-C6:0); L-Idonate; L-Isoleucine; IMP; KDO(2)-lipid IV(A); D-Lactate; L-Lactate; L-Leucine; KDO(2)-lipid (A); cold adapted KDO(2)-lipid (A); Lipoate; L-Lysine; L-Lyxose; D-Malate; L-Malate; Maltopentaose; Maltotetraose; 2(alpha-D-Mannosyl)-D-glycerate; D-Methionine; L-Methionine; L-methionine-R-sulfoxide; L-Methionine Sulfoxide; minocycline; myo-Inositol hexakisphosphate; S-Methyl-L-methionine; novobiocin; (O16 antigen)x4 core oligosaccharide lipid A; Superoxide anion; octanoate (n-C8:0); Phenylacetaldehyde; L-Phenylalanine; (R)-Pantothenate; L-Proline; L-Prolinylglycine; psicoselysine; O-Phospho-L-serine; Quinate; alpha-D-Ribose 5-phosphate; rifampin; D-Ribose; D-Sorbitol; D-Serine; L-Serine; sulfur dioxide; D-tartrate; L-tartrate; Thiocyanate; L-Threonine; L-Threonine O-3-phosphate.

Boundary reactions, extracellular space, leaves the system: L-Tryptophan; tetradecenoate (n-C14:1); tetracycline; L-Tyrosine; Phosphotyrosine; UDP-N-acetyl-D-glucosamine; UDP-N-acetyl-D-galactosamine; UDPglucose; UDPgalactose; UDP-D-glucuronate; UMP; L-Valine; Xanthosine 5'-phosphate; D-Xylose; L-Xylulose; Ferrioxamine-B; tricarballylate; Trithionate; 4-Hydroxy-L-threonine; Ferrioxamine-E-fe; Ferrioxamine-E; Phosphoenolpyruvate; 2-3-dihydroxybenzoylserine trimer; Salmochelin-S4; D-Tagatose; Salmochelin-S2-Fe-III; L-Cystine; 2-3-dihydroxybenzoylserine trimer-Fe-III; Ferrioxamine-B-fe; Salmochelin-S4-Fe-III; D-Glycerate-2-phosphate; Formamide; Membrane LPS mixture; Salmochelin-SX; 2-Aminoethylphosphonate; Isocitrate; O-antigen-x20-core-oligosaccharide-lipid-A; residual-atoms-of-reaction-DMBZIDSYN; Salmochelin-S2; N-Ribosylnicotinamide; Aminoimidazole-riboside; 1-deoxy-D-xylulose; 3-Phospho-D-glycerate; Undecaprenyl diphosphate galactose-rhamnose-mannose-abequose; Ferrioxamine-G-fe; Undecaprenyl diphosphate galactose-rhamnose-mannose-abequose-acetyl; L-gulonate; Ferrioxamine-G; Ribitol; D-Arabitol; Iron; KO-KDO-LIPID A; 3 Hydroxyphenylacetic acid; 4 Hydroxyphenylacetic acid; 3 Nitrotyramine; 6 Aminopenicillanic acid; Penicillin G; O6 antigen x4 core oligosaccharide lipid A; D-Arabinose; 4-Hydroxyphenylacetate.

Boundary reactions, extracellular space, both ways: D-Glucose; selenite; tungstate.

Boundary reactions, extracellular space, closed by default: Chitobiose.

Boundary reactions, periplasm, leaves the system: 2 3 2'3' Tetrakis beta hydroxymyristoyl D glucosaminyl 1 6 beta D glucosamine 1 4' bisphosphate.